Glyoxylate and dicarboxylate metabolism in Homo sapiens
Subsystem of Th1_SpecificModel_matlab (HelikarLab/COMO), a genome-scale metabolic model of Homo sapiens. It holds 11 reactions and 27 genes.

1. D-Fructose 1-phosphate D-glyceraldehyde-3-phosphate-lyase, EC 4.1.2.13
   D-Xylulose 1-Phosphate <-> Dihydroxyacetone Phosphate + Glycolaldehyde  (cytoplasm)
   Genes: ALDOA or ALDOB or ALDOC

2. Glycolaldehyde dehydrogenase, EC 1.2.1.21
   Glycolaldehyde + H2O + NAD+ -> Glycolate + 2 H+ + NADH  (cytoplasm)
   Genes: ALDH3A1 or ALDH9A1 or ALDH1A2 or ALDH3A2 or ALDH3B2 or ALDH3B1 or ALDH1A1 or ALDH7A1 or ALDH1A3

3. Glyoxylate oxidase, EC 1.2.3.5
   Glyoxylate + H2O + NAD+ -> 2 H+ + NADH + Oxalate  (cytoplasm)
   Genes: LDHA or UEVLD or ((LDHB) and (LDHA)) or LDHD or LDHAL6B or LDHB or LDHAL6A or LDHC

4. Glycerate kinase, EC 2.7.1.31
   ATP + D-Glycerate -> 2-Phospho-D-Glycerate + ADP + H+  (cytoplasm)

5. Glycolate dehydrogenase (NADP), mitochondrial, EC 1.1.1.79
   Glyoxylate + H+ + NADPH -> Glycolate + NADP+  (mitochondrion)

6. (S)-2-hydroxy-acid oxidase, EC 1.1.3.15
   Glycolate + Oxygen -> Glyoxylate + Hydrogen Peroxide  (peroxisome)
   Genes: HAO2 or HAO1

7. Glyoxylate oxidase, peroxisomal, EC 1.1.3.15
   Glyoxylate + H2O + Oxygen -> Hydrogen Peroxide + H+ + Oxalate  (peroxisome)
   Genes: HAO1 or HAO2

8. Hydroxypyruvate decarboxylase, EC 4.1.1.40
   H+ + 3-Hydroxypyruvate -> CO2 + Glycolaldehyde  (cytoplasm)

9. Hydroxypyruvate decarboxylase, mitochondria, EC 4.1.1.40
   H+ + 3-Hydroxypyruvate -> CO2 + Glycolaldehyde  (mitochondrion)

10. Glycolaldehyde dehydrogenase, mitochondrial, EC 1.2.1.3
   Glycolaldehyde + H2O + NAD+ -> Glycolate + 2 H+ + NADH  (mitochondrion)
   Genes: ALDH6A1 or ALDH5A1 or ALDH4A1 or ALDH18A1 or ALDH2 or ALDH1B1

11. Hydroxypyruvate reductase (NADH), EC 1.1.1.27
   3 H+ + 2 3-Hydroxypyruvate + NADH -> 2 (S)-Glycerate + NAD+  (cytoplasm)
   Genes: LDHC or LDHD or LDHB or LDHAL6A or ((LDHB) and (LDHA)) or LDHAL6B or LDHA

Genes: ALDOA, ALDOB, ALDOC, ALDH3A1, ALDH9A1, ALDH1A2, ALDH3A2, ALDH3B2, ALDH3B1, ALDH1A1, ALDH7A1, ALDH1A3, ALDH6A1, ALDH5A1, ALDH4A1, ALDH18A1, ALDH2, ALDH1B1, LDHA, UEVLD, LDHB, LDHD, LDHAL6B, LDHAL6A, LDHC, HAO1, HAO2